Bacteroides_massiliensis_B846dnLKV334 (opencobra/cobratoolbox): Vitamin B6 metabolism
Organism: Phocaeicola massiliensis
13 reactions and 11 genes.

1. Erythrose 4-phosphate dehydrogenase (E4PD), EC 1.2.1.72
   D-Erythrose 4-phosphate + H2O + NAD+ <=> 4-Phospho-D-erythronate + 2 H+ + NADH  (cytosol)
   Genes: 1121098.3.peg.1562

2. Erythronate 4-phosphate (4per) dehydrogenase (PERD), EC 1.1.1.290
   4-Phospho-D-erythronate + NAD+ <=> H+ + NADH + 2-Oxo-3-hydroxy-4-phosphobutanoate  (cytosol)
   Genes: 1121098.3.peg.1055 or 1121098.3.peg.3760 or 1121098.3.peg.805

3. O-Phospho-4-hydroxy-L-threonine:2-oxoglutarate aminotransferase (OHPBAT), EC 2.6.1.52
   L-glutamate(1-) + 2-Oxo-3-hydroxy-4-phosphobutanoate <=> 2-Oxoglutarate + O-Phospho-4-hydroxy-L-threonine  (cytosol)
   Genes: 1121098.3.peg.1899

4. 4-Hydroxy-L-threonine synthase (4HTHRS), EC 4.2.3, 4.2.3.1
   H2O + O-Phospho-4-hydroxy-L-threonine => 4-Hydroxy-L-threonine + phosphate  (cytosol)
   Genes: g.29559.CDS.2378

5. Pyridoxine 5-phosphate synthase (PDX5PS)
   1-deoxy-D-xylulose 5-phosphate + NAD+ + O-Phospho-4-hydroxy-L-threonine => CO2 + 2 H2O + H+ + NADH + Pyridoxine 5-phosphate + phosphate  (cytosol)
   Genes: 1121098.3.peg.2466

6. pyridoxine 5-phosphate oxidase (anaerboic (PDX5PO2)
   NAD+ + Pyridoxine 5-phosphate => H+ + NADH + Pyridoxal 5-phosphate  (cytosol)

7. NAD-dependent threonine 4-phosphate dehydrogenase (PHTHRDH)
   NAD+ + O-Phospho-4-hydroxy-L-threonine <=> 2-Amino-3-oxo-4-phosphonooxybutyrate + H+ + NADH  (cytosol)
   Genes: g.29559.CDS.1630 or g.29559.CDS.1630

8. 4-hydroxythreonine-4-phosphate dehydrogenase (AMOPBHL)
   2-Amino-3-oxo-4-phosphonooxybutyrate + H+ => 3-Amino-2-oxopropyl phosphate + CO2  (cytosol)
   Genes: g.29559.CDS.1630

9. pyridoxine 5-phosphate synthase (PDX5PSYN)
   3-Amino-2-oxopropyl phosphate + 1-deoxy-D-xylulose 5-phosphate => 2 H2O + H+ + Pyridoxine 5-phosphate + phosphate  (cytosol)
   Genes: g.29559.CDS.2472

10. Pyridoxamine Kinase (PYDAMK), EC 2.7.1.35
   ATP + Pyridoxamine => ADP + H+ + Pyridoxamine 5-phosphate  (cytosol)
   Genes: g.29559.CDS.3553

11. Pyridoxamine 5-Phosphate Oxidase (PYAM5POr)
   H2O + O2 + Pyridoxamine 5-phosphate => Hydrogen peroxide + Ammonium + Pyridoxal 5-phosphate  (cytosol)

12. Pyridoxal Kinase (PYDXK), EC 2.7.1.35
   ATP + Pyridoxal => ADP + H+ + Pyridoxal 5-phosphate  (cytosol)
   Genes: 1121098.3.peg.3341

13. Pyridoxine Kinase (PYDXNK), EC 2.7.1.35
   ATP + Pyridoxine => ADP + H+ + Pyridoxine 5-phosphate  (cytosol)
   Genes: g.29559.CDS.3553